AGORA2 Enterococcus faecium H17243: Inositol phosphate metabolism
Organism: Enterococcus faecium H17243
3 reactions and 1 gene.

- H2O + 1D-myo-inositol 1-phosphate(2-) → myo-inositol + phosphate in the cytosol. Myo-Inositol 1-Phosphatase (EC 3.1.3.25), encoded by SI7_RS15715. Rhea 27673; KEGG R01185; MetaNetX MNXR101570.
- H2O + 1D-myo-inositol 3-phosphate(2-) → myo-inositol + phosphate in the cytosol. Myo-Inositol 3-Phosphatase (EC 3.1.3.25), encoded by SI7_RS15715. Rhea 30742; KEGG R01187; MetaNetX MNXR101574.
- H2O + 1D-myo-inositol 4-phosphate(2-) → myo-inositol + phosphate in the cytosol. Myo-Inositol 4-Phosphatase (EC 3.1.3.25), encoded by SI7_RS15715. Rhea 30738; KEGG R01186; MetaNetX MNXR101579.